138 (SBRG/bigg_models): Transport
Organism: an organism or community that the file does not name
21 reactions and 15 genes.

1. Octadecenoate transport via proton symport
   H+ [periplasm] + octadecenoate (n-C18:1) [periplasm] => octadecenoate (n-C18:1) [cytosol] + H+ [cytosol]
   Genes: ECO103_2810

2. GLYBt6pp
   H+ [periplasm] + Glycine betaine [periplasm] <=> H+ [cytosol] + Glycine betaine [cytosol]
   Genes: ECO103_4863

3. Hexadecanoate transport via proton symport
   H+ [periplasm] + Hexadecanoate (n-C16:0) [periplasm] => Hexadecanoate (n-C16:0) [cytosol] + H+ [cytosol]
   Genes: ECO103_2808

4. 1-deoxy-d-xyluose transport
   1-deoxy-D-xylulose [extracellular] <=> 1-deoxy-D-xylulose [periplasm]
   Genes: ECO103_0256 or ECO103_1512 or ECO103_2691

5. Chitobiose transport via PTS
   Phosphoenolpyruvate [cytosol] + Chitobiose [periplasm] => chitobiose-6-phosphate [cytosol] + Pyruvate [cytosol]
   Genes: ECO103_1929 and ECO103_1931 and ECO103_1930 and ECO103_2934 and ECO103_2935 Closed in the default model.

6. Nicotinamide riboside transport
   N-Ribosylnicotinamide [periplasm] => N-Ribosylnicotinamide [cytosol]
   Genes: ECO103_0739

7. Octadecanoate transport via proton symport
   octadecanoate (n-C18:0) [periplasm] + H+ [periplasm] => octadecanoate (n-C18:0) [cytosol] + H+ [cytosol]
   Genes: ECO103_2810

8. L-gulonate transport
   L-gulonate [extracellular] <=> L-gulonate [periplasm]
   Genes: ECO103_0256 or ECO103_1512 or ECO103_2691

9. Tetradecanoate transport via proton symport
   H+ [periplasm] + tetradecanoate (n-C14:0) [periplasm] => H+ [cytosol] + tetradecanoate (n-C14:0) [cytosol]
   Genes: ECO103_2811

10. Dodecanoate transport via proton symport
   H+ [periplasm] + Dodecanoate (n-C12:0) [periplasm] => H+ [cytosol] + Dodecanoate (n-C12:0) [cytosol]
   Genes: ECO103_2811

11. Myo-inositol transport
   H+ [periplasm] + myo-Inositol [periplasm] => myo-Inositol [cytosol] + H+ [cytosol]

12. INSTt2r
   myo-Inositol [extracellular] + H+ [extracellular] <=> myo-Inositol [cytosol] + H+ [cytosol]

13. Tricarballylate transport into periplasm
   tricarballylate [extracellular] => tricarballylate [periplasm]

14. L-leucine transport in via sodium symport
   L-Leucine [periplasm] + Sodium [periplasm] <=> L-Leucine [cytosol] + Sodium [cytosol]
   Genes: ECO103_0375

15. 4-hydroxy-L-threonine transport
   4-Hydroxy-L-threonine [extracellular] <=> 4-Hydroxy-L-threonine [periplasm]
   Genes: ECO103_0256 or ECO103_1512 or ECO103_2691

16. S-methylmethionine permease (periplasm)
   S-Methyl-L-methionine [periplasm] + H+ [periplasm] => S-Methyl-L-methionine [cytosol] + H+ [cytosol]

17. Butyrate transport via proton symport, reversible (periplasm)
   H+ [periplasm] + Butyrate (n-C4:0) [periplasm] <=> H+ [cytosol] + Butyrate (n-C4:0) [cytosol]

18. 5-Dehydro-D-gluconate transport via proton symport, reversible (periplasm)
   5-Dehydro-D-gluconate [periplasm] + H+ [periplasm] <=> H+ [cytosol] + 5-Dehydro-D-gluconate [cytosol]

19. L-idonate transport via proton symport, reversible (periplasm), EC 3.6.3
   H+ [periplasm] + L-Idonate [periplasm] <=> H+ [cytosol] + L-Idonate [cytosol]

20. Indole transport via proton symport, irreversible (periplasm)
   H+ [cytosol] + Indole [cytosol] => H+ [periplasm] + Indole [periplasm]
   Genes: ECO103_0439

21. Acetoacetate transport via proton symport  (periplasm)
   Acetoacetate [periplasm] + H+ [periplasm] <=> H+ [cytosol] + Acetoacetate [cytosol]